Glycerol-3-phosphate dehydrogenase [NAD(+)], cytoplasmic (gene GPD1, UniProt P21695, HMDBP00837, locus 12q12-q13); also called GPD-C, GPDH-C (part 101 of 162)

Organism: Homo sapiens

Pathways
De Novo Triacylglycerol Biosynthesis TG(18:1(11Z)/24:0/20:4(8Z,11Z,14Z,17Z)) (SMP21776); De Novo Triacylglycerol Biosynthesis TG(18:1(11Z)/24:0/20:5(5Z,8Z,11Z,14Z,17Z)) (SMP21777); De Novo Triacylglycerol Biosynthesis TG(18:1(11Z)/24:0/22:1(13Z)) (SMP21766); De Novo Triacylglycerol Biosynthesis TG(18:1(11Z)/24:0/22:2(13Z,16Z)) (SMP21771); De Novo Triacylglycerol Biosynthesis TG(18:1(11Z)/24:0/22:4(7Z,10Z,13Z,16Z)) (SMP21772); De Novo Triacylglycerol Biosynthesis TG(18:1(11Z)/24:0/22:5(4Z,7Z,10Z,13Z,16Z)) (SMP21773); De Novo Triacylglycerol Biosynthesis TG(18:1(11Z)/24:0/22:5(7Z,10Z,13Z,16Z,19Z)) (SMP21778); De Novo Triacylglycerol Biosynthesis TG(18:1(11Z)/24:0/22:6(4Z,7Z,10Z,13Z,16Z,19Z)) (SMP21779); De Novo Triacylglycerol Biosynthesis TG(18:1(11Z)/24:0/24:1(15Z)) (SMP21767); De Novo Triacylglycerol Biosynthesis TG(18:1(11Z)/24:1(15Z)/18:1(11Z)) (SMP21903); De Novo Triacylglycerol Biosynthesis TG(18:1(11Z)/24:1(15Z)/18:1(9Z)) (SMP21904); De Novo Triacylglycerol Biosynthesis TG(18:1(11Z)/24:1(15Z)/18:2(9Z,12Z)) (SMP21909); De Novo Triacylglycerol Biosynthesis TG(18:1(11Z)/24:1(15Z)/18:3(6Z,9Z,12Z)) (SMP21910); De Novo Triacylglycerol Biosynthesis TG(18:1(11Z)/24:1(15Z)/18:3(9Z,12Z,15Z)) (SMP21915); De Novo Triacylglycerol Biosynthesis TG(18:1(11Z)/24:1(15Z)/18:4(6Z,9Z,12Z,15Z)) (SMP21916); De Novo Triacylglycerol Biosynthesis TG(18:1(11Z)/24:1(15Z)/20:1(11Z)) (SMP21905); De Novo Triacylglycerol Biosynthesis TG(18:1(11Z)/24:1(15Z)/20:2(11Z,14Z)) (SMP33131); De Novo Triacylglycerol Biosynthesis TG(18:1(11Z)/24:1(15Z)/20:3(5Z,8Z,11Z)) (SMP21906); De Novo Triacylglycerol Biosynthesis TG(18:1(11Z)/24:1(15Z)/20:3(8Z,11Z,14Z)) (SMP33132); De Novo Triacylglycerol Biosynthesis TG(18:1(11Z)/24:1(15Z)/20:4(5Z,8Z,11Z,14Z)) (SMP21911); De Novo Triacylglycerol Biosynthesis TG(18:1(11Z)/24:1(15Z)/20:4(8Z,11Z,14Z,17Z)) (SMP21917); De Novo Triacylglycerol Biosynthesis TG(18:1(11Z)/24:1(15Z)/20:5(5Z,8Z,11Z,14Z,17Z)) (SMP21918); De Novo Triacylglycerol Biosynthesis TG(18:1(11Z)/24:1(15Z)/22:1(13Z)) (SMP21907); De Novo Triacylglycerol Biosynthesis TG(18:1(11Z)/24:1(15Z)/22:2(13Z,16Z)) (SMP21912); De Novo Triacylglycerol Biosynthesis TG(18:1(11Z)/24:1(15Z)/22:4(7Z,10Z,13Z,16Z)) (SMP21913); De Novo Triacylglycerol Biosynthesis TG(18:1(11Z)/24:1(15Z)/22:5(4Z,7Z,10Z,13Z,16Z)) (SMP21914); De Novo Triacylglycerol Biosynthesis TG(18:1(11Z)/24:1(15Z)/22:5(7Z,10Z,13Z,16Z,19Z)) (SMP21919); De Novo Triacylglycerol Biosynthesis TG(18:1(11Z)/24:1(15Z)/22:6(4Z,7Z,10Z,13Z,16Z,19Z)) (SMP21920); De Novo Triacylglycerol Biosynthesis TG(18:1(11Z)/24:1(15Z)/24:1(15Z)) (SMP21908); De Novo Triacylglycerol Biosynthesis TG(18:1(9Z)/14:0/18:1(9Z)) (SMP16061); De Novo Triacylglycerol Biosynthesis TG(18:1(9Z)/14:0/18:2(9Z,12Z)) (SMP16062); De Novo Triacylglycerol Biosynthesis TG(18:1(9Z)/14:0/18:3(6Z,9Z,12Z)) (SMP22141); De Novo Triacylglycerol Biosynthesis TG(18:1(9Z)/14:0/18:3(9Z,12Z,15Z)) (SMP22145); De Novo Triacylglycerol Biosynthesis TG(18:1(9Z)/14:0/18:4(6Z,9Z,12Z,15Z)) (SMP22146); De Novo Triacylglycerol Biosynthesis TG(18:1(9Z)/14:0/20:1(11Z)) (SMP22137); De Novo Triacylglycerol Biosynthesis TG(18:1(9Z)/14:0/20:2(11Z,14Z)) (SMP33133); De Novo Triacylglycerol Biosynthesis TG(18:1(9Z)/14:0/20:3(5Z,8Z,11Z)) (SMP22138); De Novo Triacylglycerol Biosynthesis TG(18:1(9Z)/14:0/20:3(8Z,11Z,14Z)) (SMP33134); De Novo Triacylglycerol Biosynthesis TG(18:1(9Z)/14:0/20:4(5Z,8Z,11Z,14Z)) (SMP16063); De Novo Triacylglycerol Biosynthesis TG(18:1(9Z)/14:0/20:4(8Z,11Z,14Z,17Z)) (SMP22147); De Novo Triacylglycerol Biosynthesis TG(18:1(9Z)/14:0/20:5(5Z,8Z,11Z,14Z,17Z)) (SMP22148); De Novo Triacylglycerol Biosynthesis TG(18:1(9Z)/14:0/22:1(13Z)) (SMP22139); De Novo Triacylglycerol Biosynthesis TG(18:1(9Z)/14:0/22:2(13Z,16Z)) (SMP22142); De Novo Triacylglycerol Biosynthesis TG(18:1(9Z)/14:0/22:4(7Z,10Z,13Z,16Z)) (SMP22143); De Novo Triacylglycerol Biosynthesis TG(18:1(9Z)/14:0/22:5(4Z,7Z,10Z,13Z,16Z)) (SMP22144); De Novo Triacylglycerol Biosynthesis TG(18:1(9Z)/14:0/22:5(7Z,10Z,13Z,16Z,19Z)) (SMP22149); De Novo Triacylglycerol Biosynthesis TG(18:1(9Z)/14:0/22:6(4Z,7Z,10Z,13Z,16Z,19Z)) (SMP22150); De Novo Triacylglycerol Biosynthesis TG(18:1(9Z)/14:0/24:1(15Z)) (SMP22140); De Novo Triacylglycerol Biosynthesis TG(18:1(9Z)/14:1(9Z)/18:1(9Z)) (SMP22246); De Novo Triacylglycerol Biosynthesis TG(18:1(9Z)/14:1(9Z)/18:2(9Z,12Z)) (SMP22251); De Novo Triacylglycerol Biosynthesis TG(18:1(9Z)/14:1(9Z)/18:3(6Z,9Z,12Z)) (SMP22252); De Novo Triacylglycerol Biosynthesis TG(18:1(9Z)/14:1(9Z)/18:3(9Z,12Z,15Z)) (SMP22257); De Novo Triacylglycerol Biosynthesis TG(18:1(9Z)/14:1(9Z)/18:4(6Z,9Z,12Z,15Z)) (SMP22258); De Novo Triacylglycerol Biosynthesis TG(18:1(9Z)/14:1(9Z)/20:1(11Z)) (SMP22247); De Novo Triacylglycerol Biosynthesis TG(18:1(9Z)/14:1(9Z)/20:2(11Z,14Z)) (SMP33135); De Novo Triacylglycerol Biosynthesis TG(18:1(9Z)/14:1(9Z)/20:3(5Z,8Z,11Z)) (SMP22248); De Novo Triacylglycerol Biosynthesis TG(18:1(9Z)/14:1(9Z)/20:3(8Z,11Z,14Z)) (SMP33136); De Novo Triacylglycerol Biosynthesis TG(18:1(9Z)/14:1(9Z)/20:4(5Z,8Z,11Z,14Z)) (SMP22253); De Novo Triacylglycerol Biosynthesis TG(18:1(9Z)/14:1(9Z)/20:4(8Z,11Z,14Z,17Z)) (SMP22259); De Novo Triacylglycerol Biosynthesis TG(18:1(9Z)/14:1(9Z)/20:5(5Z,8Z,11Z,14Z,17Z)) (SMP22260); De Novo Triacylglycerol Biosynthesis TG(18:1(9Z)/14:1(9Z)/22:1(13Z)) (SMP22249); De Novo Triacylglycerol Biosynthesis TG(18:1(9Z)/14:1(9Z)/22:2(13Z,16Z)) (SMP22254); De Novo Triacylglycerol Biosynthesis TG(18:1(9Z)/14:1(9Z)/22:4(7Z,10Z,13Z,16Z)) (SMP22255); De Novo Triacylglycerol Biosynthesis TG(18:1(9Z)/14:1(9Z)/22:5(4Z,7Z,10Z,13Z,16Z)) (SMP22256); De Novo Triacylglycerol Biosynthesis TG(18:1(9Z)/14:1(9Z)/22:5(7Z,10Z,13Z,16Z,19Z)) (SMP22261); De Novo Triacylglycerol Biosynthesis TG(18:1(9Z)/14:1(9Z)/22:6(4Z,7Z,10Z,13Z,16Z,19Z)) (SMP22262); De Novo Triacylglycerol Biosynthesis TG(18:1(9Z)/14:1(9Z)/24:1(15Z)) (SMP22250); De Novo Triacylglycerol Biosynthesis TG(18:1(9Z)/15:0/18:1(9Z)) (SMP22151); De Novo Triacylglycerol Biosynthesis TG(18:1(9Z)/15:0/18:2(9Z,12Z)) (SMP22156); De Novo Triacylglycerol Biosynthesis TG(18:1(9Z)/15:0/18:3(6Z,9Z,12Z)) (SMP22157); De Novo Triacylglycerol Biosynthesis TG(18:1(9Z)/15:0/18:3(9Z,12Z,15Z)) (SMP22162); De Novo Triacylglycerol Biosynthesis TG(18:1(9Z)/15:0/18:4(6Z,9Z,12Z,15Z)) (SMP22163); De Novo Triacylglycerol Biosynthesis TG(18:1(9Z)/15:0/20:1(11Z)) (SMP22152); De Novo Triacylglycerol Biosynthesis TG(18:1(9Z)/15:0/20:2(11Z,14Z)) (SMP33137); De Novo Triacylglycerol Biosynthesis TG(18:1(9Z)/15:0/20:3(5Z,8Z,11Z)) (SMP22153); De Novo Triacylglycerol Biosynthesis TG(18:1(9Z)/15:0/20:3(8Z,11Z,14Z)) (SMP33138); De Novo Triacylglycerol Biosynthesis TG(18:1(9Z)/15:0/20:4(5Z,8Z,11Z,14Z)) (SMP22158); De Novo Triacylglycerol Biosynthesis TG(18:1(9Z)/15:0/20:4(8Z,11Z,14Z,17Z)) (SMP22164); De Novo Triacylglycerol Biosynthesis TG(18:1(9Z)/15:0/20:5(5Z,8Z,11Z,14Z,17Z)) (SMP22165); De Novo Triacylglycerol Biosynthesis TG(18:1(9Z)/15:0/22:1(13Z)) (SMP22154); De Novo Triacylglycerol Biosynthesis TG(18:1(9Z)/15:0/22:2(13Z,16Z)) (SMP22159); De Novo Triacylglycerol Biosynthesis TG(18:1(9Z)/15:0/22:4(7Z,10Z,13Z,16Z)) (SMP22160); De Novo Triacylglycerol Biosynthesis TG(18:1(9Z)/15:0/22:5(4Z,7Z,10Z,13Z,16Z)) (SMP22161); De Novo Triacylglycerol Biosynthesis TG(18:1(9Z)/15:0/22:5(7Z,10Z,13Z,16Z,19Z)) (SMP22166); De Novo Triacylglycerol Biosynthesis TG(18:1(9Z)/15:0/22:6(4Z,7Z,10Z,13Z,16Z,19Z)) (SMP22167); De Novo Triacylglycerol Biosynthesis TG(18:1(9Z)/15:0/24:1(15Z)) (SMP22155); De Novo Triacylglycerol Biosynthesis TG(18:1(9Z)/16:0/18:1(9Z)) (SMP22168); De Novo Triacylglycerol Biosynthesis TG(18:1(9Z)/16:0/18:2(9Z,12Z)) (SMP22173); De Novo Triacylglycerol Biosynthesis TG(18:1(9Z)/16:0/18:3(6Z,9Z,12Z)) (SMP22174); De Novo Triacylglycerol Biosynthesis TG(18:1(9Z)/16:0/18:3(9Z,12Z,15Z)) (SMP16064); De Novo Triacylglycerol Biosynthesis TG(18:1(9Z)/16:0/18:4(6Z,9Z,12Z,15Z)) (SMP22179); De Novo Triacylglycerol Biosynthesis TG(18:1(9Z)/16:0/20:1(11Z)) (SMP22169); De Novo Triacylglycerol Biosynthesis TG(18:1(9Z)/16:0/20:2(11Z,14Z)) (SMP16065); De Novo Triacylglycerol Biosynthesis TG(18:1(9Z)/16:0/20:3(5Z,8Z,11Z)) (SMP22170); De Novo Triacylglycerol Biosynthesis TG(18:1(9Z)/16:0/20:3(8Z,11Z,14Z)) (SMP33139); De Novo Triacylglycerol Biosynthesis TG(18:1(9Z)/16:0/20:4(5Z,8Z,11Z,14Z)) (SMP22175); De Novo Triacylglycerol Biosynthesis TG(18:1(9Z)/16:0/20:4(8Z,11Z,14Z,17Z)) (SMP22180); De Novo Triacylglycerol Biosynthesis TG(18:1(9Z)/16:0/20:5(5Z,8Z,11Z,14Z,17Z)) (SMP16066); De Novo Triacylglycerol Biosynthesis TG(18:1(9Z)/16:0/22:1(13Z)) (SMP22171); De Novo Triacylglycerol Biosynthesis TG(18:1(9Z)/16:0/22:2(13Z,16Z)) (SMP22176); De Novo Triacylglycerol Biosynthesis TG(18:1(9Z)/16:0/22:4(7Z,10Z,13Z,16Z)) (SMP22177); De Novo Triacylglycerol Biosynthesis TG(18:1(9Z)/16:0/22:5(4Z,7Z,10Z,13Z,16Z)) (SMP22178); De Novo Triacylglycerol Biosynthesis TG(18:1(9Z)/16:0/22:5(7Z,10Z,13Z,16Z,19Z)) (SMP16067); De Novo Triacylglycerol Biosynthesis TG(18:1(9Z)/16:0/22:6(4Z,7Z,10Z,13Z,16Z,19Z)) (SMP16068); De Novo Triacylglycerol Biosynthesis TG(18:1(9Z)/16:0/24:1(15Z)) (SMP22172); De Novo Triacylglycerol Biosynthesis TG(18:1(9Z)/16:1(9Z)/18:1(9Z)) (SMP22263); De Novo Triacylglycerol Biosynthesis TG(18:1(9Z)/16:1(9Z)/18:2(9Z,12Z)) (SMP22268); De Novo Triacylglycerol Biosynthesis TG(18:1(9Z)/16:1(9Z)/18:3(6Z,9Z,12Z)) (SMP22269); De Novo Triacylglycerol Biosynthesis TG(18:1(9Z)/16:1(9Z)/18:3(9Z,12Z,15Z)) (SMP22274); De Novo Triacylglycerol Biosynthesis TG(18:1(9Z)/16:1(9Z)/18:4(6Z,9Z,12Z,15Z)) (SMP22275); De Novo Triacylglycerol Biosynthesis TG(18:1(9Z)/16:1(9Z)/20:1(11Z)) (SMP22264); De Novo Triacylglycerol Biosynthesis TG(18:1(9Z)/16:1(9Z)/20:2(11Z,14Z)) (SMP33140); De Novo Triacylglycerol Biosynthesis TG(18:1(9Z)/16:1(9Z)/20:3(5Z,8Z,11Z)) (SMP22265); De Novo Triacylglycerol Biosynthesis TG(18:1(9Z)/16:1(9Z)/20:3(8Z,11Z,14Z)) (SMP33141); De Novo Triacylglycerol Biosynthesis TG(18:1(9Z)/16:1(9Z)/20:4(5Z,8Z,11Z,14Z)) (SMP22270); De Novo Triacylglycerol Biosynthesis TG(18:1(9Z)/16:1(9Z)/20:4(8Z,11Z,14Z,17Z)) (SMP22276); De Novo Triacylglycerol Biosynthesis TG(18:1(9Z)/16:1(9Z)/20:5(5Z,8Z,11Z,14Z,17Z)) (SMP22277); De Novo Triacylglycerol Biosynthesis TG(18:1(9Z)/16:1(9Z)/22:1(13Z)) (SMP22266); De Novo Triacylglycerol Biosynthesis TG(18:1(9Z)/16:1(9Z)/22:2(13Z,16Z)) (SMP22271); De Novo Triacylglycerol Biosynthesis TG(18:1(9Z)/16:1(9Z)/22:4(7Z,10Z,13Z,16Z)) (SMP22272); De Novo Triacylglycerol Biosynthesis TG(18:1(9Z)/16:1(9Z)/22:5(4Z,7Z,10Z,13Z,16Z)) (SMP22273); De Novo Triacylglycerol Biosynthesis TG(18:1(9Z)/16:1(9Z)/22:5(7Z,10Z,13Z,16Z,19Z)) (SMP22278); De Novo Triacylglycerol Biosynthesis TG(18:1(9Z)/16:1(9Z)/22:6(4Z,7Z,10Z,13Z,16Z,19Z)) (SMP22279); De Novo Triacylglycerol Biosynthesis TG(18:1(9Z)/16:1(9Z)/24:1(15Z)) (SMP22267); De Novo Triacylglycerol Biosynthesis TG(18:1(9Z)/18:0/18:1(9Z)) (SMP22181); De Novo Triacylglycerol Biosynthesis TG(18:1(9Z)/18:0/18:2(9Z,12Z)) (SMP22186); De Novo Triacylglycerol Biosynthesis TG(18:1(9Z)/18:0/18:3(6Z,9Z,12Z)) (SMP22187); De Novo Triacylglycerol Biosynthesis TG(18:1(9Z)/18:0/18:3(9Z,12Z,15Z)) (SMP16069); De Novo Triacylglycerol Biosynthesis TG(18:1(9Z)/18:0/18:4(6Z,9Z,12Z,15Z)) (SMP22192); De Novo Triacylglycerol Biosynthesis TG(18:1(9Z)/18:0/20:1(11Z)) (SMP22182); De Novo Triacylglycerol Biosynthesis TG(18:1(9Z)/18:0/20:2(11Z,14Z)) (SMP33142); De Novo Triacylglycerol Biosynthesis TG(18:1(9Z)/18:0/20:3(5Z,8Z,11Z)) (SMP22183); De Novo Triacylglycerol Biosynthesis TG(18:1(9Z)/18:0/20:3(8Z,11Z,14Z)) (SMP33143); De Novo Triacylglycerol Biosynthesis TG(18:1(9Z)/18:0/20:4(5Z,8Z,11Z,14Z)) (SMP22188); De Novo Triacylglycerol Biosynthesis TG(18:1(9Z)/18:0/20:4(8Z,11Z,14Z,17Z)) (SMP22193); De Novo Triacylglycerol Biosynthesis TG(18:1(9Z)/18:0/20:5(5Z,8Z,11Z,14Z,17Z)) (SMP22194); De Novo Triacylglycerol Biosynthesis TG(18:1(9Z)/18:0/22:1(13Z)) (SMP22184); De Novo Triacylglycerol Biosynthesis TG(18:1(9Z)/18:0/22:2(13Z,16Z)) (SMP22189); De Novo Triacylglycerol Biosynthesis TG(18:1(9Z)/18:0/22:4(7Z,10Z,13Z,16Z)) (SMP22190); De Novo Triacylglycerol Biosynthesis TG(18:1(9Z)/18:0/22:5(4Z,7Z,10Z,13Z,16Z)) (SMP22191); De Novo Triacylglycerol Biosynthesis TG(18:1(9Z)/18:0/22:5(7Z,10Z,13Z,16Z,19Z)) (SMP22195); De Novo Triacylglycerol Biosynthesis TG(18:1(9Z)/18:0/22:6(4Z,7Z,10Z,13Z,16Z,19Z)) (SMP22196); De Novo Triacylglycerol Biosynthesis TG(18:1(9Z)/18:0/24:1(15Z)) (SMP22185); De Novo Triacylglycerol Biosynthesis TG(18:1(9Z)/18:1(11Z)/18:1(9Z)) (SMP16070); De Novo Triacylglycerol Biosynthesis TG(18:1(9Z)/18:1(11Z)/18:2(9Z,12Z)) (SMP16071); De Novo Triacylglycerol Biosynthesis TG(18:1(9Z)/18:1(11Z)/18:3(6Z,9Z,12Z)) (SMP22284); De Novo Triacylglycerol Biosynthesis TG(18:1(9Z)/18:1(11Z)/18:3(9Z,12Z,15Z)) (SMP22289); De Novo Triacylglycerol Biosynthesis TG(18:1(9Z)/18:1(11Z)/18:4(6Z,9Z,12Z,15Z)) (SMP22290); De Novo Triacylglycerol Biosynthesis TG(18:1(9Z)/18:1(11Z)/20:1(11Z)) (SMP22280); De Novo Triacylglycerol Biosynthesis TG(18:1(9Z)/18:1(11Z)/20:2(11Z,14Z)) (SMP33144); De Novo Triacylglycerol Biosynthesis TG(18:1(9Z)/18:1(11Z)/20:3(5Z,8Z,11Z)) (SMP22281); De Novo Triacylglycerol Biosynthesis TG(18:1(9Z)/18:1(11Z)/20:3(8Z,11Z,14Z)) (SMP33145); De Novo Triacylglycerol Biosynthesis TG(18:1(9Z)/18:1(11Z)/20:4(5Z,8Z,11Z,14Z)) (SMP22285); De Novo Triacylglycerol Biosynthesis TG(18:1(9Z)/18:1(11Z)/20:4(8Z,11Z,14Z,17Z)) (SMP22291); De Novo Triacylglycerol Biosynthesis TG(18:1(9Z)/18:1(11Z)/20:5(5Z,8Z,11Z,14Z,17Z)) (SMP22292); De Novo Triacylglycerol Biosynthesis TG(18:1(9Z)/18:1(11Z)/22:1(13Z)) (SMP22282); De Novo Triacylglycerol Biosynthesis TG(18:1(9Z)/18:1(11Z)/22:2(13Z,16Z)) (SMP22286); De Novo Triacylglycerol Biosynthesis TG(18:1(9Z)/18:1(11Z)/22:4(7Z,10Z,13Z,16Z)) (SMP22287); De Novo Triacylglycerol Biosynthesis TG(18:1(9Z)/18:1(11Z)/22:5(4Z,7Z,10Z,13Z,16Z)) (SMP22288); De Novo Triacylglycerol Biosynthesis TG(18:1(9Z)/18:1(11Z)/22:5(7Z,10Z,13Z,16Z,19Z)) (SMP22293); De Novo Triacylglycerol Biosynthesis TG(18:1(9Z)/18:1(11Z)/22:6(4Z,7Z,10Z,13Z,16Z,19Z)) (SMP22294); De Novo Triacylglycerol Biosynthesis TG(18:1(9Z)/18:1(11Z)/24:1(15Z)) (SMP22283); De Novo Triacylglycerol Biosynthesis TG(18:1(9Z)/18:1(9Z)/18:1(9Z)) (SMP15998); De Novo Triacylglycerol Biosynthesis TG(18:1(9Z)/18:1(9Z)/18:2(9Z,12Z)) (SMP16000); De Novo Triacylglycerol Biosynthesis TG(18:1(9Z)/18:1(9Z)/18:3(6Z,9Z,12Z)) (SMP16072); De Novo Triacylglycerol Biosynthesis TG(18:1(9Z)/18:1(9Z)/18:3(9Z,12Z,15Z)) (SMP16073); De Novo Triacylglycerol Biosynthesis TG(18:1(9Z)/18:1(9Z)/18:4(6Z,9Z,12Z,15Z)) (SMP22298); De Novo Triacylglycerol Biosynthesis TG(18:1(9Z)/18:1(9Z)/20:0) (SMP15997); De Novo Triacylglycerol Biosynthesis TG(18:1(9Z)/18:1(9Z)/20:1(11Z)) (SMP15999); De Novo Triacylglycerol Biosynthesis TG(18:1(9Z)/18:1(9Z)/20:2(11Z,14Z)) (SMP16074); De Novo Triacylglycerol Biosynthesis TG(18:1(9Z)/18:1(9Z)/20:3(5Z,8Z,11Z)) (SMP16075); De Novo Triacylglycerol Biosynthesis TG(18:1(9Z)/18:1(9Z)/20:3(8Z,11Z,14Z)) (SMP16076); De Novo Triacylglycerol Biosynthesis TG(18:1(9Z)/18:1(9Z)/20:4(5Z,8Z,11Z,14Z)) (SMP16001); De Novo Triacylglycerol Biosynthesis TG(18:1(9Z)/18:1(9Z)/20:4(8Z,11Z,14Z,17Z)) (SMP22299); De Novo Triacylglycerol Biosynthesis TG(18:1(9Z)/18:1(9Z)/20:5(5Z,8Z,11Z,14Z,17Z)) (SMP16077); De Novo Triacylglycerol Biosynthesis TG(18:1(9Z)/18:1(9Z)/22:1(13Z)) (SMP16079); De Novo Triacylglycerol Biosynthesis TG(18:1(9Z)/18:1(9Z)/22:2(13Z,16Z)) (SMP22296); De Novo Triacylglycerol Biosynthesis TG(18:1(9Z)/18:1(9Z)/22:4(7Z,10Z,13Z,16Z)) (SMP16080); De Novo Triacylglycerol Biosynthesis TG(18:1(9Z)/18:1(9Z)/22:5(4Z,7Z,10Z,13Z,16Z)) (SMP22297); De Novo Triacylglycerol Biosynthesis TG(18:1(9Z)/18:1(9Z)/22:5(7Z,10Z,13Z,16Z,19Z)) (SMP16081); De Novo Triacylglycerol Biosynthesis TG(18:1(9Z)/18:1(9Z)/22:6(4Z,7Z,10Z,13Z,16Z,19Z)) (SMP16078); De Novo Triacylglycerol Biosynthesis TG(18:1(9Z)/18:1(9Z)/24:1(15Z)) (SMP22295); De Novo Triacylglycerol Biosynthesis TG(18:1(9Z)/18:2(9Z,12Z)/18:1(9Z)) (SMP22366); De Novo Triacylglycerol Biosynthesis TG(18:1(9Z)/18:2(9Z,12Z)/18:2(9Z,12Z)) (SMP16006); De Novo Triacylglycerol Biosynthesis TG(18:1(9Z)/18:2(9Z,12Z)/18:3(6Z,9Z,12Z)) (SMP22370); De Novo Triacylglycerol Biosynthesis TG(18:1(9Z)/18:2(9Z,12Z)/18:3(9Z,12Z,15Z)) (SMP22374); De Novo Triacylglycerol Biosynthesis TG(18:1(9Z)/18:2(9Z,12Z)/18:4(6Z,9Z,12Z,15Z)) (SMP22375); De Novo Triacylglycerol Biosynthesis TG(18:1(9Z)/18:2(9Z,12Z)/20:0) (SMP16004); De Novo Triacylglycerol Biosynthesis TG(18:1(9Z)/18:2(9Z,12Z)/20:1(11Z)) (SMP16005); De Novo Triacylglycerol Biosynthesis TG(18:1(9Z)/18:2(9Z,12Z)/20:2(11Z,14Z)) (SMP33146); De Novo Triacylglycerol Biosynthesis TG(18:1(9Z)/18:2(9Z,12Z)/20:3(5Z,8Z,11Z)) (SMP22367); De Novo Triacylglycerol Biosynthesis TG(18:1(9Z)/18:2(9Z,12Z)/20:3(8Z,11Z,14Z)) (SMP33147); De Novo Triacylglycerol Biosynthesis TG(18:1(9Z)/18:2(9Z,12Z)/20:4(5Z,8Z,11Z,14Z)) (SMP16007); De Novo Triacylglycerol Biosynthesis TG(18:1(9Z)/18:2(9Z,12Z)/20:4(8Z,11Z,14Z,17Z)) (SMP22376); De Novo Triacylglycerol Biosynthesis TG(18:1(9Z)/18:2(9Z,12Z)/20:5(5Z,8Z,11Z,14Z,17Z)) (SMP22377); De Novo Triacylglycerol Biosynthesis TG(18:1(9Z)/18:2(9Z,12Z)/22:1(13Z)) (SMP22368); De Novo Triacylglycerol Biosynthesis TG(18:1(9Z)/18:2(9Z,12Z)/22:2(13Z,16Z)) (SMP22371); De Novo Triacylglycerol Biosynthesis TG(18:1(9Z)/18:2(9Z,12Z)/22:4(7Z,10Z,13Z,16Z)) (SMP22372); De Novo Triacylglycerol Biosynthesis TG(18:1(9Z)/18:2(9Z,12Z)/22:5(4Z,7Z,10Z,13Z,16Z)) (SMP22373); De Novo Triacylglycerol Biosynthesis TG(18:1(9Z)/18:2(9Z,12Z)/22:5(7Z,10Z,13Z,16Z,19Z)) (SMP22378); De Novo Triacylglycerol Biosynthesis TG(18:1(9Z)/18:2(9Z,12Z)/22:6(4Z,7Z,10Z,13Z,16Z,19Z)) (SMP22379); De Novo Triacylglycerol Biosynthesis TG(18:1(9Z)/18:2(9Z,12Z)/24:1(15Z)) (SMP22369); De Novo Triacylglycerol Biosynthesis TG(18:1(9Z)/18:3(6Z,9Z,12Z)/18:1(9Z)) (SMP22380); De Novo Triacylglycerol Biosynthesis TG(18:1(9Z)/18:3(6Z,9Z,12Z)/18:2(9Z,12Z)) (SMP22385); De Novo Triacylglycerol Biosynthesis TG(18:1(9Z)/18:3(6Z,9Z,12Z)/18:3(6Z,9Z,12Z)) (SMP22386); De Novo Triacylglycerol Biosynthesis TG(18:1(9Z)/18:3(6Z,9Z,12Z)/18:3(9Z,12Z,15Z)) (SMP22391); De Novo Triacylglycerol Biosynthesis TG(18:1(9Z)/18:3(6Z,9Z,12Z)/18:4(6Z,9Z,12Z,15Z)) (SMP22392); De Novo Triacylglycerol Biosynthesis TG(18:1(9Z)/18:3(6Z,9Z,12Z)/20:1(11Z)) (SMP22381); De Novo Triacylglycerol Biosynthesis TG(18:1(9Z)/18:3(6Z,9Z,12Z)/20:2(11Z,14Z)) (SMP33148); De Novo Triacylglycerol Biosynthesis TG(18:1(9Z)/18:3(6Z,9Z,12Z)/20:3(5Z,8Z,11Z)) (SMP22382); De Novo Triacylglycerol Biosynthesis TG(18:1(9Z)/18:3(6Z,9Z,12Z)/20:3(8Z,11Z,14Z)) (SMP33149); De Novo Triacylglycerol Biosynthesis TG(18:1(9Z)/18:3(6Z,9Z,12Z)/20:4(5Z,8Z,11Z,14Z)) (SMP22387); De Novo Triacylglycerol Biosynthesis TG(18:1(9Z)/18:3(6Z,9Z,12Z)/20:4(8Z,11Z,14Z,17Z)) (SMP22393); De Novo Triacylglycerol Biosynthesis TG(18:1(9Z)/18:3(6Z,9Z,12Z)/20:5(5Z,8Z,11Z,14Z,17Z)) (SMP22394); De Novo Triacylglycerol Biosynthesis TG(18:1(9Z)/18:3(6Z,9Z,12Z)/22:1(13Z)) (SMP22383); De Novo Triacylglycerol Biosynthesis TG(18:1(9Z)/18:3(6Z,9Z,12Z)/22:2(13Z,16Z)) (SMP22388); De Novo Triacylglycerol Biosynthesis TG(18:1(9Z)/18:3(6Z,9Z,12Z)/22:4(7Z,10Z,13Z,16Z)) (SMP22389); De Novo Triacylglycerol Biosynthesis TG(18:1(9Z)/18:3(6Z,9Z,12Z)/22:5(4Z,7Z,10Z,13Z,16Z)) (SMP22390); De Novo Triacylglycerol Biosynthesis TG(18:1(9Z)/18:3(6Z,9Z,12Z)/22:5(7Z,10Z,13Z,16Z,19Z)) (SMP22395); De Novo Triacylglycerol Biosynthesis TG(18:1(9Z)/18:3(6Z,9Z,12Z)/22:6(4Z,7Z,10Z,13Z,16Z,19Z)) (SMP22396); De Novo Triacylglycerol Biosynthesis TG(18:1(9Z)/18:3(6Z,9Z,12Z)/24:1(15Z)) (SMP22384); De Novo Triacylglycerol Biosynthesis TG(18:1(9Z)/18:3(9Z,12Z,15Z)/18:1(9Z)) (SMP22464); De Novo Triacylglycerol Biosynthesis TG(18:1(9Z)/18:3(9Z,12Z,15Z)/18:2(9Z,12Z)) (SMP22469); De Novo Triacylglycerol Biosynthesis TG(18:1(9Z)/18:3(9Z,12Z,15Z)/18:3(6Z,9Z,12Z)) (SMP22470); De Novo Triacylglycerol Biosynthesis TG(18:1(9Z)/18:3(9Z,12Z,15Z)/18:3(9Z,12Z,15Z)) (SMP22475); De Novo Triacylglycerol Biosynthesis TG(18:1(9Z)/18:3(9Z,12Z,15Z)/18:4(6Z,9Z,12Z,15Z)) (SMP22476); De Novo Triacylglycerol Biosynthesis TG(18:1(9Z)/18:3(9Z,12Z,15Z)/20:1(11Z)) (SMP22465); De Novo Triacylglycerol Biosynthesis TG(18:1(9Z)/18:3(9Z,12Z,15Z)/20:2(11Z,14Z)) (SMP33150); De Novo Triacylglycerol Biosynthesis TG(18:1(9Z)/18:3(9Z,12Z,15Z)/20:3(5Z,8Z,11Z)) (SMP22466); De Novo Triacylglycerol Biosynthesis TG(18:1(9Z)/18:3(9Z,12Z,15Z)/20:3(8Z,11Z,14Z)) (SMP33151); De Novo Triacylglycerol Biosynthesis TG(18:1(9Z)/18:3(9Z,12Z,15Z)/20:4(5Z,8Z,11Z,14Z)) (SMP22471); De Novo Triacylglycerol Biosynthesis TG(18:1(9Z)/18:3(9Z,12Z,15Z)/20:4(8Z,11Z,14Z,17Z)) (SMP22477); De Novo Triacylglycerol Biosynthesis TG(18:1(9Z)/18:3(9Z,12Z,15Z)/20:5(5Z,8Z,11Z,14Z,17Z)) (SMP22478); De Novo Triacylglycerol Biosynthesis TG(18:1(9Z)/18:3(9Z,12Z,15Z)/22:1(13Z)) (SMP22467); De Novo Triacylglycerol Biosynthesis TG(18:1(9Z)/18:3(9Z,12Z,15Z)/22:2(13Z,16Z)) (SMP22472); De Novo Triacylglycerol Biosynthesis TG(18:1(9Z)/18:3(9Z,12Z,15Z)/22:4(7Z,10Z,13Z,16Z)) (SMP22473); De Novo Triacylglycerol Biosynthesis TG(18:1(9Z)/18:3(9Z,12Z,15Z)/22:5(4Z,7Z,10Z,13Z,16Z)) (SMP22474); De Novo Triacylglycerol Biosynthesis TG(18:1(9Z)/18:3(9Z,12Z,15Z)/22:5(7Z,10Z,13Z,16Z,19Z)) (SMP22479); De Novo Triacylglycerol Biosynthesis TG(18:1(9Z)/18:3(9Z,12Z,15Z)/22:6(4Z,7Z,10Z,13Z,16Z,19Z)) (SMP22480); De Novo Triacylglycerol Biosynthesis TG(18:1(9Z)/18:3(9Z,12Z,15Z)/24:1(15Z)) (SMP22468)